Metabolic pathways - Edwardsiella sp. EA181011 (part 2 of 7)
KEGG pathway edw01100
Organism: Edwardsiella sp. EA181011 (Prokaryotes > Bacteria > Enterobacteria > Edwardsiella)
Genes are placed on KEGG's reference pathway by orthology. The organism may not use every step.
Only part of this genome's gene assignments is listed here.

Deoxyribonucleotide biosynthesis, ADP/GDP/CDP/UDP => dATP/dGTP/dCTP/dUTP (module M00053, complete in this genome)
(1) ADP <=> dADP. dADP + Thioredoxin disulfide + H2O <=> Thioredoxin + ADP (R02017, EC 1.17.4.1). Catalysed by ribonucleoside-diphosphate reductase alpha chain: QY76_08660; ribonucleoside-diphosphate reductase beta chain: QY76_08655.
(2) dADP <=> dATP. ATP + dADP <=> ADP + dATP (R01137, EC 2.7.4.6). Catalysed by nucleoside-diphosphate kinase: QY76_06315.
(3) New starting compound: GDP <=> dGDP. dGDP + Thioredoxin disulfide + H2O <=> GDP + Thioredoxin (R02019, EC 1.17.4.1). Catalysed by ribonucleoside-diphosphate reductase alpha chain: QY76_08660; ribonucleoside-diphosphate reductase beta chain: QY76_08655.
(4) dGDP <=> dGTP. ATP + dGDP <=> ADP + dGTP (R01857, EC 2.7.4.6). Catalysed by nucleoside-diphosphate kinase: QY76_06315.
(5) New starting compound: CDP <=> dCDP. dCDP + Thioredoxin disulfide + H2O <=> Thioredoxin + CDP (R02024, EC 1.17.4.1). Catalysed by ribonucleoside-diphosphate reductase alpha chain: QY76_08660; ribonucleoside-diphosphate reductase beta chain: QY76_08655.
(6) dCDP <=> dCTP. ATP + dCDP <=> ADP + dCTP (R02326, EC 2.7.4.6). Catalysed by nucleoside-diphosphate kinase: QY76_06315.
(7) New starting compound: UDP <=> dUDP. dUDP + Thioredoxin disulfide + H2O <=> Thioredoxin + UDP (R02018, EC 1.17.4.1). Catalysed by ribonucleoside-diphosphate reductase alpha chain: QY76_08660; ribonucleoside-diphosphate reductase beta chain: QY76_08655.
(8) dUDP <=> dUTP. ATP + dUDP <=> ADP + dUTP (R02331, EC 2.7.4.6). Catalysed by nucleoside-diphosphate kinase: QY76_06315.

Gluconeogenesis, oxaloacetate => fructose-6P (module M00003, complete in this genome)
(1) Oxaloacetate <=> Phosphoenolpyruvate. ATP + Oxaloacetate <=> ADP + Phosphoenolpyruvate + CO2 (R00341, EC 4.1.1.49). Catalysed by phosphoenolpyruvate carboxykinase (ATP): QY76_04090.
(2) Phosphoenolpyruvate <=> 2-Phospho-D-glycerate. Reaction R00658 (eno, QY76_08740), as in step 9 of module M00001.
(3) 2-Phospho-D-glycerate <=> 3-Phospho-D-glycerate. Reaction R01518 (gpmA, QY76_03280, QY76_00180), as in step 8 of module M00001.
(4) 3-Phospho-D-glycerate <=> 3-Phospho-D-glyceroyl phosphate. Reaction R01512 (QY76_05550), as in step 7 of module M00001.
(5) 3-Phospho-D-glyceroyl phosphate <=> D-Glyceraldehyde 3-phosphate. Reaction R01061 (QY76_12505), as in step 6 of module M00001.
(6) D-Glyceraldehyde 3-phosphate <=> Glycerone phosphate. Reaction R01015 (QY76_03340), as in step 5 of module M00001.
(7) Glycerone phosphate + D-Glyceraldehyde 3-phosphate <=> D-Fructose 1,6-bisphosphate. Reaction R01068 (QY76_05555), as in step 4 of module M00001.
(8) D-Fructose 1,6-bisphosphate <=> D-Fructose 6-phosphate. D-Fructose 1,6-bisphosphate + H2O <=> D-Fructose 6-phosphate + Orthophosphate (R00762, EC 3.1.3.11). Catalysed by fructose-1,6-bisphosphatase II: QY76_03370; fructose-1,6-bisphosphatase I: QY76_00990.

Ubiquinone biosynthesis, prokaryotes, chorismate (+ polyprenyl-PP) => ubiquinol (module M00117, complete in this genome)
(1) Chorismate <=> 4-Hydroxybenzoate. 4-Hydroxybenzoate + Pyruvate <=> Chorismate (R01302, EC 4.1.3.40). Catalysed by chorismate lyase: ubiC (QY76_01755).
(2) 4-Hydroxybenzoate + all-trans-Polyprenyl diphosphate <=> 4-Hydroxy-3-polyprenylbenzoate. all-trans-Polyprenyl diphosphate + 4-Hydroxybenzoate <=> 4-Hydroxy-3-polyprenylbenzoate + Diphosphate (R05000, EC 2.5.1.39). Catalysed by 4-hydroxybenzoate polyprenyltransferase: ubiA (QY76_01750).
(3) 4-Hydroxy-3-polyprenylbenzoate <=> 2-Polyprenylphenol. 2-Polyprenylphenol + CO2 <=> 4-Hydroxy-3-polyprenylbenzoate (R04985, EC 4.1.1.98). Catalysed by 4-hydroxy-3-polyprenylbenzoate decarboxylase: QY76_02055; flavin prenyltransferase: QY76_08320.
(4) 2-Polyprenylphenol <=> 2-Polyprenyl-6-hydroxyphenol. 2-Polyprenylphenol + NADPH + H+ + Oxygen <=> 2-Polyprenyl-6-hydroxyphenol + NADP+ + H2O (R08768, EC 1.14.13.240). Catalysed by 2-polyprenylphenol 6-hydroxylase: QY76_05615.
(5) 2-Polyprenyl-6-hydroxyphenol <=> 2-Polyprenyl-6-methoxyphenol. 2-Polyprenyl-6-hydroxyphenol + S-Adenosyl-L-methionine <=> 2-Polyprenyl-6-methoxyphenol + S-Adenosyl-L-homocysteine (R08769, EC 2.1.1.222). Catalysed by 2-polyprenyl-6-hydroxyphenyl methylase / 3-demethylubiquinone-9 3-methyltransferase: QY76_08665.
(6) 2-Polyprenyl-6-methoxyphenol <=> 2-Methoxy-6-all-trans-polyprenyl-1,4-benzoquinol. Reaction R12658.
(7) 2-Methoxy-6-all-trans-polyprenyl-1,4-benzoquinol <=> 5-Methoxy-2-methyl-3-(all-trans-polyprenyl)benzene-1,4-diol. S-Adenosyl-L-methionine + 2-Methoxy-6-all-trans-polyprenyl-1,4-benzoquinol <=> S-Adenosyl-L-homocysteine + 5-Methoxy-2-methyl-3-(all-trans-polyprenyl)benzene-1,4-diol (R09737, EC 2.1.1.201). Catalysed by demethylmenaquinone methyltransferase / 2-methoxy-6-polyprenyl-1,4-benzoquinol methylase: ubiE (QY76_02105).
(8) 5-Methoxy-2-methyl-3-(all-trans-polyprenyl)benzene-1,4-diol <=> 3-Demethylubiquinol. 5-Methoxy-2-methyl-3-(all-trans-polyprenyl)benzene-1,4-diol + Reduced acceptor + Oxygen <=> 3-Demethylubiquinol + Acceptor + H2O (R12067, EC 1.14.99.60). Catalysed by 3-demethoxyubiquinol 3-hydroxylase: ubiF (QY76_07370).
(9) 3-Demethylubiquinol <=> Ubiquinol. S-Adenosyl-L-methionine + 3-Demethylubiquinol <=> S-Adenosyl-L-homocysteine + Ubiquinol (R12657, EC 2.1.1.64). Catalysed by 2-polyprenyl-6-hydroxyphenyl methylase / 3-demethylubiquinone-9 3-methyltransferase: QY76_08665.

Siroheme biosynthesis, glutamyl-tRNA => siroheme (module M00846, complete in this genome)
(1) L-Glutamyl-tRNA(Glu) <=> (S)-4-Amino-5-oxopentanoate. Reaction R04109 (hemA), as in step 2 of module M00121.
(2) (S)-4-Amino-5-oxopentanoate <=> 5-Aminolevulinate. Reaction R02272 (QY76_06575), as in step 3 of module M00121.
(3) 5-Aminolevulinate <=> Porphobilinogen. Reaction R00036 (QY76_02070), as in step 4 of module M00121.
(4) Porphobilinogen <=> Hydroxymethylbilane. Reaction R00084 (hemC), as in step 5 of module M00121.
(5) Hydroxymethylbilane <=> Uroporphyrinogen III. Reaction R03165 (hemD), as in step 6 of module M00121.
(6) Uroporphyrinogen III <=> Precorrin 2. 2 S-Adenosyl-L-methionine + Uroporphyrinogen III <=> 2 S-Adenosyl-L-homocysteine + Precorrin 2 (R03194, EC 2.1.1.107). Catalysed by uroporphyrin-III C-methyltransferase / precorrin-2 dehydrogenase / sirohydrochlorin ferrochelatase: cysG (QY76_04205); uroporphyrin-III C-methyltransferase: QY76_02265.
(7) Precorrin 2 <=> Sirohydrochlorin. Precorrin 2 + NAD+ <=> Sirohydrochlorin + NADH + H+ (R03947, EC 1.3.1.76). Catalysed by uroporphyrin-III C-methyltransferase / precorrin-2 dehydrogenase / sirohydrochlorin ferrochelatase: cysG.
(8) Sirohydrochlorin <=> Siroheme. Siroheme + 2 H+ <=> Fe2+ + Sirohydrochlorin (R02864, EC 4.99.1.4). Catalysed by uroporphyrin-III C-methyltransferase / precorrin-2 dehydrogenase / sirohydrochlorin ferrochelatase: cysG.

PreQ1 biosynthesis, GTP => 7-Aminomethyl-7-deazaguanine (module M00988, complete in this genome)
(1) GTP <=> Formamidopyrimidine nucleoside triphosphate. Reaction R00428 (folE), as in step 1 of module M00126.
(2) Formamidopyrimidine nucleoside triphosphate <=> 2,5-Diaminopyrimidine nucleoside triphosphate. Reaction R05046 (folE), as in step 2 of module M00126.
(3) 2,5-Diaminopyrimidine nucleoside triphosphate <=> 2,5-Diamino-6-(5'-triphosphoryl-3',4'-trihydroxy-2'-oxopentyl)-amino-4-oxopyrimidine. Reaction R05048 (folE), as in step 3 of module M00126.
(4) 2,5-Diamino-6-(5'-triphosphoryl-3',4'-trihydroxy-2'-oxopentyl)-amino-4-oxopyrimidine <=> 7,8-Dihydroneopterin 3'-triphosphate. Reaction R04639 (folE), as in step 4 of module M00126.
(5) 7,8-Dihydroneopterin 3'-triphosphate <=> 6-Carboxy-5,6,7,8-tetrahydropterin. 7,8-Dihydroneopterin 3'-triphosphate + H2O <=> 6-Carboxy-5,6,7,8-tetrahydropterin + Acetaldehyde + Triphosphate (R09959, EC 4.1.2.50). Catalysed by 6-pyruvoyltetrahydropterin/6-carboxytetrahydropterin synthase: QY76_14980.
(6) 6-Carboxy-5,6,7,8-tetrahydropterin <=> 7-Carboxy-7-carbaguanine. 6-Carboxy-5,6,7,8-tetrahydropterin <=> 7-Carboxy-7-carbaguanine + Ammonia (R10002, EC 4.3.99.3). Catalysed by 7-carboxy-7-deazaguanine synthase: QY76_14990.
(7) 7-Carboxy-7-carbaguanine <=> 7-Cyano-7-carbaguanine. 2 ATP + Ammonia + 7-Carboxy-7-carbaguanine <=> 2 AMP + 2 Diphosphate + 7-Cyano-7-carbaguanine (R09978, EC 6.3.4.20). Catalysed by 7-cyano-7-deazaguanine synthase: QY76_15195.
(8) 7-Cyano-7-carbaguanine <=> 7-Aminomethyl-7-carbaguanine. 7-Aminomethyl-7-carbaguanine + 2 NADP+ <=> 7-Cyano-7-carbaguanine + 2 NADPH + 2 H+ (R07605, EC 1.7.1.13). Catalysed by 7-cyano-7-deazaguanine reductase: queF (QY76_16685).

Shikimate pathway, phosphoenolpyruvate + erythrose-4P => chorismate (module M00022, complete in this genome)
(1) Phosphoenolpyruvate + D-Erythrose 4-phosphate <=> 2-Dehydro-3-deoxy-D-arabino-heptonate 7-phosphate. Phosphoenolpyruvate + D-Erythrose 4-phosphate + H2O <=> 2-Dehydro-3-deoxy-D-arabino-heptonate 7-phosphate + Orthophosphate (R01826, EC 2.5.1.54). Catalysed by 3-deoxy-7-phosphoheptulonate synthase: QY76_06135, QY76_07700, QY76_11240.
(2) 2-Dehydro-3-deoxy-D-arabino-heptonate 7-phosphate <=> 3-Dehydroquinate. 2-Dehydro-3-deoxy-D-arabino-heptonate 7-phosphate <=> 3-Dehydroquinate + Orthophosphate (R03083, EC 4.2.3.4). Catalysed by 3-dehydroquinate synthase: aroB (QY76_04175).
(3) 3-Dehydroquinate <=> 3-Dehydroshikimate. 3-Dehydroquinate <=> 3-Dehydroshikimate + H2O (R03084, EC 4.2.1.10). Catalysed by 3-dehydroquinate dehydratase II: QY76_04905.
(4) 3-Dehydroshikimate <=> Shikimate. Shikimate + NADP+ <=> 3-Dehydroshikimate + NADPH + H+ (R02413, EC 1.1.1.25). Catalysed by shikimate dehydrogenase: QY76_04510, QY76_05650.
(5) Shikimate <=> Shikimate 3-phosphate. ATP + Shikimate <=> ADP + Shikimate 3-phosphate (R02412, EC 2.7.1.71). Catalysed by shikimate kinase: aroK (QY76_04170).
(6) Shikimate 3-phosphate <=> 5-O-(1-Carboxyvinyl)-3-phosphoshikimate. Phosphoenolpyruvate + Shikimate 3-phosphate <=> Orthophosphate + 5-O-(1-Carboxyvinyl)-3-phosphoshikimate (R03460, EC 2.5.1.19). Catalysed by 3-phosphoshikimate 1-carboxyvinyltransferase: QY76_09435.
(7) 5-O-(1-Carboxyvinyl)-3-phosphoshikimate <=> Chorismate. 5-O-(1-Carboxyvinyl)-3-phosphoshikimate <=> Chorismate + Orthophosphate (R01714, EC 4.2.3.5). Catalysed by chorismate synthase: QY76_08120.

Citrate cycle, first carbon oxidation, oxaloacetate => 2-oxoglutarate (module M00010, complete in this genome)
(1) Oxaloacetate + Acetyl-CoA <=> Citrate. Citrate + CoA <=> Acetyl-CoA + H2O + Oxaloacetate (R00351, EC 2.3.3.1). Catalysed by citrate synthase: gltA (QY76_07575).
(2) Citrate <=> Isocitrate. Citrate <=> cis-Aconitate + H2O (R01325, EC 4.2.1.3). Catalysed by aconitate hydratase 2 / 2-methylisocitrate dehydratase: QY76_16970. Then: Isocitrate <=> cis-Aconitate + H2O (R01900, EC 4.2.1.3). Catalysed by aconitate hydratase 2 / 2-methylisocitrate dehydratase: QY76_16970. Alternatively: Citrate <=> Isocitrate (R01324, EC 4.2.1.3). Catalysed by aconitate hydratase 2 / 2-methylisocitrate dehydratase: QY76_16970.
(3) Isocitrate <=> 2-Oxoglutarate. Isocitrate + NADP+ <=> Oxalosuccinate + NADPH + H+ (R01899, EC 1.1.1.42). Catalysed by isocitrate dehydrogenase: QY76_09975. Then: Oxalosuccinate <=> 2-Oxoglutarate + CO2 (R00268, EC 1.1.1.42). Catalysed by isocitrate dehydrogenase: QY76_09975. Alternatively: Isocitrate + NADP+ <=> 2-Oxoglutarate + CO2 + NADPH + H+ (R00267, EC 1.1.1.42). Catalysed by isocitrate dehydrogenase: QY76_09975.

Pyridoxal phosphate biosynthesis, erythrose-4P => pyridoxal-P (module M00124, complete in this genome)
(1) D-Erythrose 4-phosphate <=> 4-Phospho-D-erythronate. D-Erythrose 4-phosphate + NAD+ + H2O <=> 4-Phospho-D-erythronate + NADH + H+ (R01825, EC 1.2.1.72). Catalysed by D-erythrose 4-phosphate dehydrogenase: gapA (QY76_05545).
(2) 4-Phospho-D-erythronate <=> 2-Oxo-3-hydroxy-4-phosphobutanoate. 4-Phospho-D-erythronate + NAD+ <=> 2-Oxo-3-hydroxy-4-phosphobutanoate + NADH + H+ (R04210, EC 1.1.1.290). Catalysed by erythronate-4-phosphate dehydrogenase: QY76_08275.
(3) 2-Oxo-3-hydroxy-4-phosphobutanoate <=> O-Phospho-4-hydroxy-L-threonine. O-Phospho-4-hydroxy-L-threonine + 2-Oxoglutarate <=> 2-Oxo-3-hydroxy-4-phosphobutanoate + L-Glutamate (R05085, EC 2.6.1.52). Catalysed by phosphoserine aminotransferase: QY76_09430.
(4) O-Phospho-4-hydroxy-L-threonine <=> 2-Amino-3-oxo-4-phosphonooxybutyrate. O-Phospho-4-hydroxy-L-threonine + NAD+ <=> 2-Amino-3-oxo-4-phosphonooxybutyrate + NADH + H+ (R05681, EC 1.1.1.262). Catalysed by 4-hydroxythreonine-4-phosphate dehydrogenase: pdxA (QY76_17275).
(5) 2-Amino-3-oxo-4-phosphonooxybutyrate <=> 3-Amino-2-oxopropyl phosphate. 2-Amino-3-oxo-4-phosphonooxybutyrate <=> 3-Amino-2-oxopropyl phosphate + CO2 (R07406, EC 1.1.1.262). Catalysed by 4-hydroxythreonine-4-phosphate dehydrogenase: pdxA.
(6) 3-Amino-2-oxopropyl phosphate <=> Pyridoxine phosphate. 3-Amino-2-oxopropyl phosphate + 1-Deoxy-D-xylulose 5-phosphate <=> Pyridoxine phosphate + Orthophosphate + 2 H2O (R05838, EC 2.6.99.2). Catalysed by pyridoxine 5-phosphate synthase: QY76_06920.
(7) Pyridoxine phosphate <=> Pyridoxal phosphate. Pyridoxine phosphate + Oxygen <=> Hydrogen peroxide + Pyridoxal phosphate (R00278, EC 1.4.3.5). Catalysed by pyridoxamine 5'-phosphate oxidase: QY76_11655.

UDP-MurNAc biosynthesis, Fru-6P => UDP-MurNAc (module M00995, complete in this genome)
(1) D-Fructose 6-phosphate <=> D-Glucosamine 6-phosphate. L-Glutamine + D-Fructose 6-phosphate <=> L-Glutamate + D-Glucosamine 6-phosphate (R00768, EC 2.6.1.16). Catalysed by glutamine---fructose-6-phosphate transaminase (isomerizing): QY76_02850.
(2) D-Glucosamine 6-phosphate <=> alpha-D-Glucosamine 1-phosphate. alpha-D-Glucosamine 1-phosphate <=> D-Glucosamine 6-phosphate (R02060, EC 5.4.2.10). Catalysed by phosphoglucosamine mutase: glmM (QY76_00895).
(3) alpha-D-Glucosamine 1-phosphate <=> N-Acetyl-alpha-D-glucosamine 1-phosphate. Acetyl-CoA + alpha-D-Glucosamine 1-phosphate <=> CoA + N-Acetyl-alpha-D-glucosamine 1-phosphate (R05332, EC 2.3.1.157). Catalysed by bifunctional UDP-N-acetylglucosamine pyrophosphorylase / glucosamine-1-phosphate N-acetyltransferase: glmU (QY76_02855).
(4) N-Acetyl-alpha-D-glucosamine 1-phosphate <=> UDP-N-acetyl-alpha-D-glucosamine. UTP + N-Acetyl-alpha-D-glucosamine 1-phosphate <=> Diphosphate + UDP-N-acetyl-alpha-D-glucosamine (R00416, EC 2.7.7.23). Catalysed by bifunctional UDP-N-acetylglucosamine pyrophosphorylase / glucosamine-1-phosphate N-acetyltransferase: glmU.
(5) UDP-N-acetyl-alpha-D-glucosamine <=> UDP-N-acetyl-3-(1-carboxyvinyl)-D-glucosamine. Phosphoenolpyruvate + UDP-N-acetyl-alpha-D-glucosamine <=> UDP-N-acetyl-3-(1-carboxyvinyl)-D-glucosamine + Orthophosphate (R00660, EC 2.5.1.7). Catalysed by UDP-N-acetylglucosamine 1-carboxyvinyltransferase: QY76_00350.
(6) UDP-N-acetyl-3-(1-carboxyvinyl)-D-glucosamine <=> UDP-N-acetylmuramate. UDP-N-acetylmuramate + NAD+ <=> UDP-N-acetyl-3-(1-carboxyvinyl)-D-glucosamine + NADH + H+ (R03191, EC 1.3.1.98). Catalysed by UDP-N-acetylmuramate dehydrogenase: murB (QY76_02005). Alternatively: UDP-N-acetylmuramate + NADP+ <=> UDP-N-acetyl-3-(1-carboxyvinyl)-D-glucosamine + NADPH + H+ (R03192, EC 1.3.1.98). Catalysed by UDP-N-acetylmuramate dehydrogenase: murB.

Tryptophan biosynthesis, chorismate => tryptophan (module M00023, complete in this genome)
(1) Chorismate <=> Anthranilate. Chorismate + Ammonia <=> Anthranilate + Pyruvate + H2O (R00985, EC 4.1.3.27). Catalysed by anthranilate synthase component I: QY76_12275; anthranilate synthase component II: QY76_12280; anthranilate synthase/phosphoribosyltransferase: QY76_12285. Alternatively: Chorismate + L-Glutamine <=> Anthranilate + Pyruvate + L-Glutamate (R00986, EC 4.1.3.27). Catalysed by anthranilate synthase component I: QY76_12275; anthranilate synthase component II: QY76_12280; anthranilate synthase/phosphoribosyltransferase: QY76_12285.
(2) Anthranilate <=> N-(5-Phospho-D-ribosyl)anthranilate. N-(5-Phospho-D-ribosyl)anthranilate + Diphosphate <=> Anthranilate + 5-Phospho-alpha-D-ribose 1-diphosphate (R01073, EC 2.4.2.18). Catalysed by anthranilate synthase/phosphoribosyltransferase: QY76_12285.
(3) N-(5-Phospho-D-ribosyl)anthranilate <=> 1-(2-Carboxyphenylamino)-1-deoxy-D-ribulose 5-phosphate (R03509, EC 5.3.1.24). Catalysed by indole-3-glycerol phosphate synthase / phosphoribosylanthranilate isomerase: QY76_12290.
(4) 1-(2-Carboxyphenylamino)-1-deoxy-D-ribulose 5-phosphate <=> Indoleglycerol phosphate. 1-(2-Carboxyphenylamino)-1-deoxy-D-ribulose 5-phosphate <=> Indoleglycerol phosphate + CO2 + H2O (R03508, EC 4.1.1.48). Catalysed by indole-3-glycerol phosphate synthase / phosphoribosylanthranilate isomerase: QY76_12290.
(5) Indoleglycerol phosphate <=> L-Tryptophan. L-Serine + Indoleglycerol phosphate <=> L-Tryptophan + D-Glyceraldehyde 3-phosphate + H2O (R02722, EC 4.2.1.20). Catalysed by tryptophan synthase alpha chain: QY76_12300; tryptophan synthase beta chain: QY76_12295.

De novo pyrimidine biosynthesis, glutamine (+ PRPP) => UMP (module M00051, complete in this genome)
(1) L-Glutamine <=> Carbamoyl phosphate. 2 ATP + L-Glutamine + HCO3- + H2O <=> 2 ADP + Orthophosphate + L-Glutamate + Carbamoyl phosphate (R00575, EC 6.3.5.5). Catalysed by carbamoyl-phosphate synthase large subunit: carB (QY76_17310); carbamoyl-phosphate synthase small subunit: QY76_17315.
(2) Carbamoyl phosphate <=> N-Carbamoyl-L-aspartate. Carbamoyl phosphate + L-Aspartate <=> Orthophosphate + N-Carbamoyl-L-aspartate (R01397, EC 2.1.3.2). Catalysed by aspartate carbamoyltransferase catalytic subunit: QY76_04995; aspartate carbamoyltransferase regulatory subunit: QY76_05000.
(3) N-Carbamoyl-L-aspartate <=> (S)-Dihydroorotate. (S)-Dihydroorotate + H2O <=> N-Carbamoyl-L-aspartate (R01993, EC 3.5.2.3). Catalysed by dihydroorotase: QY76_09685.
(4) (S)-Dihydroorotate <=> Orotate. (S)-Dihydroorotate + Quinone <=> Orotate + Hydroquinone (R01868, EC 1.3.5.2). Catalysed by dihydroorotate dehydrogenase: QY76_13995.
(5) Orotate + 5-Phospho-alpha-D-ribose 1-diphosphate <=> Orotidine 5'-phosphate. Orotidine 5'-phosphate + Diphosphate <=> Orotate + 5-Phospho-alpha-D-ribose 1-diphosphate (R01870, EC 2.4.2.10). Catalysed by orotate phosphoribosyltransferase: pyrE (QY76_02540).
(6) Orotidine 5'-phosphate <=> UMP. Orotidine 5'-phosphate <=> UMP + CO2 (R00965, EC 4.1.1.23). Catalysed by orotidine-5'-phosphate decarboxylase: QY76_09820.

Threonine biosynthesis, aspartate => homoserine => threonine (module M00018, complete in this genome)
(1) L-Aspartate <=> 4-Phospho-L-aspartate. Reaction R00480 (QY76_01800, metL), as in step 1 of module M00016.
(2) 4-Phospho-L-aspartate <=> L-Aspartate 4-semialdehyde. Reaction R02291 (QY76_03760), as in step 2 of module M00016.
(3) L-Aspartate 4-semialdehyde <=> L-Homoserine. L-Homoserine + NAD+ <=> L-Aspartate 4-semialdehyde + NADH + H+ (R01773, EC 1.1.1.3). Catalysed by bifunctional aspartokinase / homoserine dehydrogenase 2: metL. Alternatively: L-Homoserine + NADP+ <=> L-Aspartate 4-semialdehyde + NADPH + H+ (R01775, EC 1.1.1.3). Catalysed by bifunctional aspartokinase / homoserine dehydrogenase 2: metL.
(4) L-Homoserine <=> O-Phospho-L-homoserine. ATP + L-Homoserine <=> ADP + O-Phospho-L-homoserine (R01771, EC 2.7.1.39). Catalysed by homoserine kinase: QY76_00065.
(5) O-Phospho-L-homoserine <=> L-Threonine. O-Phospho-L-homoserine + H2O <=> L-Threonine + Orthophosphate (R01466, EC 4.2.3.1). Catalysed by threonine synthase: QY76_00060.

Pyrimidine deoxyribonucleotide biosynthesis, UDP => dTTP (module M00938, complete in this genome)
(1) UDP <=> dUDP. Reaction R02018 (QY76_08660, QY76_08655), as in step 7 of module M00053.
(2) dUDP <=> dUTP. Reaction R02331 (QY76_06315), as in step 8 of module M00053.
(3) dUTP <=> dUMP. dUTP + H2O <=> dUMP + Diphosphate (R02100, EC 3.6.1.23). Catalysed by dUTP diphosphatase: QY76_02530.
(4) dUMP <=> dTMP. dUMP + 5,10-Methylenetetrahydrofolate <=> Dihydrofolate + dTMP (R02101, EC 2.1.1.45). Catalysed by thymidylate synthase: QY76_16800.
(5) dTMP <=> dTDP. ATP + dTMP <=> ADP + dTDP (R02094, EC 2.7.4.9). Catalysed by dTMP kinase: QY76_09770.
(6) dTDP <=> dTTP. ATP + dTDP <=> ADP + dTTP (R02093, EC 2.7.4.6). Catalysed by nucleoside-diphosphate kinase: QY76_06315.

Adenine ribonucleotide degradation, AMP => Urate (module M00958, complete in this genome)
(1) AMP <=> IMP. Reaction R00181.
(2) IMP <=> Inosine. IMP + H2O <=> Inosine + Orthophosphate (R01126, EC 3.1.3.5). Catalysed by 5'-nucleotidase: QY76_07415; 5'/3'-nucleotidase: surE (QY76_05930); 5'-nucleotidase / UDP-sugar diphosphatase: ushA (QY76_15040).
(3) From the substrate of step 1: AMP <=> Adenosine. AMP + H2O <=> Adenosine + Orthophosphate (R00183, EC 3.1.3.5). Catalysed by 5'-nucleotidase: QY76_07415; 5'/3'-nucleotidase: surE; 5'-nucleotidase / UDP-sugar diphosphatase: ushA.
(4) Adenosine <=> Inosine. Adenosine + H2O <=> Inosine + Ammonia (R01560, EC 3.5.4.4). Catalysed by adenosine deaminase: QY76_11570; purine-nucleoside/S-methyl-5'-thioadenosine phosphorylase / adenosine deaminase: QY76_06165.
(5) Inosine <=> Hypoxanthine. Inosine + Orthophosphate <=> Hypoxanthine + alpha-D-Ribose 1-phosphate (R01863, EC 2.4.2.1). Catalysed by purine-nucleoside phosphorylase: QY76_06570, QY76_10225; purine-nucleoside phosphorylase: deoD (QY76_00455); purine-nucleoside/S-methyl-5'-thioadenosine phosphorylase / adenosine deaminase: QY76_06165; purine/pyrimidine-nucleoside phosphorylase: QY76_14885.
(6) Hypoxanthine <=> Xanthine. Hypoxanthine + NAD+ + H2O <=> Xanthine + NADH + H+ (R01768, EC 1.17.1.4). Catalysed by xanthine dehydrogenase molybdenum-binding subunit: QY76_17325; xanthine dehydrogenase FAD-binding subunit: QY76_17330; xanthine dehydrogenase iron-sulfur-binding subunit: QY76_17335.
(7) Xanthine <=> Urate. Xanthine + NAD+ + H2O <=> Urate + NADH + H+ (R02103, EC 1.17.1.4). Catalysed by xanthine dehydrogenase molybdenum-binding subunit: QY76_17325; xanthine dehydrogenase FAD-binding subunit: QY76_17330; xanthine dehydrogenase iron-sulfur-binding subunit: QY76_17335.

Ornithine biosynthesis, glutamate => ornithine (module M00028, complete in this genome)
(1) L-Glutamate <=> N-Acetyl-L-glutamate. Acetyl-CoA + L-Glutamate <=> CoA + N-Acetyl-L-glutamate (R00259, EC 2.3.1.1). Catalysed by amino-acid N-acetyltransferase: QY76_16755.
(2) N-Acetyl-L-glutamate <=> N-Acetyl-L-glutamate 5-phosphate. ATP + N-Acetyl-L-glutamate <=> ADP + N-Acetyl-L-glutamate 5-phosphate (R02649, EC 2.7.2.8). Catalysed by acetylglutamate kinase: QY76_03145.
(3) N-Acetyl-L-glutamate 5-phosphate <=> N-Acetyl-L-glutamate 5-semialdehyde. N-Acetyl-L-glutamate 5-semialdehyde + Orthophosphate + NADP+ <=> N-Acetyl-L-glutamate 5-phosphate + NADPH + H+ (R03443, EC 1.2.1.38). Catalysed by N-acetyl-gamma-glutamyl-phosphate reductase: QY76_03140.
(4) N-Acetyl-L-glutamate 5-semialdehyde <=> N-Acetylornithine. N-Acetylornithine + 2-Oxoglutarate <=> N-Acetyl-L-glutamate 5-semialdehyde + L-Glutamate (R02283, EC 2.6.1.11). Catalysed by acetylornithine/N-succinyldiaminopimelate aminotransferase: argD.
(5) N-Acetylornithine <=> L-Ornithine. N-Acetylornithine + H2O <=> Acetate + L-Ornithine (R00669, EC 3.5.1.16). Catalysed by acetylornithine deacetylase: QY76_03135.

Guanine ribonucleotide biosynthesis, IMP => GDP,GTP (module M00050, complete in this genome)
(1) IMP <=> Xanthosine 5'-phosphate. IMP + NAD+ + H2O <=> Xanthosine 5'-phosphate + NADH + H+ (R01130, EC 1.1.1.205). Catalysed by IMP dehydrogenase: QY76_06410.
(2) Xanthosine 5'-phosphate <=> GMP. ATP + Xanthosine 5'-phosphate + Ammonia <=> AMP + Diphosphate + GMP (R01230, EC 6.3.5.2). Catalysed by GMP synthase (glutamine-hydrolysing): guaA (QY76_06415). Alternatively: ATP + Xanthosine 5'-phosphate + L-Glutamine + H2O <=> AMP + Diphosphate + GMP + L-Glutamate (R01231, EC 6.3.5.2). Catalysed by GMP synthase (glutamine-hydrolysing): guaA.
(3) GMP <=> GDP. ATP + GMP <=> ADP + GDP (R00332, EC 2.7.4.8). Catalysed by guanylate kinase: QY76_02610.
(4) GDP <=> GTP. ATP + GDP <=> ADP + GTP (R00330, EC 2.7.4.6). Catalysed by nucleoside-diphosphate kinase: QY76_06315.

Pyrimidine ribonucleotide biosynthesis, UMP => UDP/UTP,CDP/CTP (module M00052, complete in this genome)
(1) UMP <=> UDP. ATP + UMP <=> ADP + UDP (R00158, EC 2.7.4.22). Catalysed by uridylate kinase: QY76_16630.
(2) UDP <=> UTP. ATP + UDP <=> ADP + UTP (R00156, EC 2.7.4.6). Catalysed by nucleoside-diphosphate kinase: QY76_06315.
(3) UTP <=> CTP. ATP + UTP + Ammonia <=> ADP + Orthophosphate + CTP (R00571, EC 6.3.4.2). Catalysed by CTP synthase: pyrG (QY76_06950). Alternatively: ATP + UTP + L-Glutamine + H2O <=> ADP + Orthophosphate + CTP + L-Glutamate (R00573, EC 6.3.4.2). Catalysed by CTP synthase: pyrG.
(4) CTP <=> CDP. ATP + CDP <=> ADP + CTP (R00570, EC 2.7.4.6). Catalysed by nucleoside-diphosphate kinase: QY76_06315.

Glucuronate degradation, glucuronate => pyruvate + glyceraldehyde-3P (module M00061, complete in this genome)
(1) D-Glucuronate <=> D-Fructuronate (R01482, EC 5.3.1.12). Catalysed by glucuronate isomerase: QY76_00730.
(2) D-Fructuronate <=> D-Mannonate. D-Mannonate + NAD+ <=> D-Fructuronate + NADH + H+ (R02454, EC 1.1.1.57). Catalysed by fructuronate reductase: QY76_08880.
(3) D-Mannonate <=> 2-Dehydro-3-deoxy-D-gluconate. D-Mannonate <=> 2-Dehydro-3-deoxy-D-gluconate + H2O (R05606, EC 4.2.1.8). Catalysed by mannonate dehydratase: QY76_08885.
(4) 2-Dehydro-3-deoxy-D-gluconate <=> 2-Dehydro-3-deoxy-6-phospho-D-gluconate. ATP + 2-Dehydro-3-deoxy-D-gluconate <=> ADP + 2-Dehydro-3-deoxy-6-phospho-D-gluconate (R01541, EC 2.7.1.45). Catalysed by 2-dehydro-3-deoxygluconokinase: QY76_03615.
(5) 2-Dehydro-3-deoxy-6-phospho-D-gluconate <=> Pyruvate + D-Glyceraldehyde 3-phosphate. 2-Dehydro-3-deoxy-6-phospho-D-gluconate <=> D-Glyceraldehyde 3-phosphate + Pyruvate (R05605, EC 4.1.2.14). Catalysed by 2-dehydro-3-deoxyphosphogluconate aldolase / (4S)-4-hydroxy-2-oxoglutarate aldolase: QY76_12660.

ADP-LDmanHep biosynthesis, sedoheptulose-7P => ADP-LDmanHep (module M00064, complete in this genome)
(1) Sedoheptulose 7-phosphate <=> D-glycero-beta-D-manno-Heptose 7-phosphate (R05645, EC 5.3.1.28). Catalysed by D-sedoheptulose 7-phosphate isomerase: gmhA (QY76_16430).
(2) D-glycero-beta-D-manno-Heptose 7-phosphate <=> D-glycero-beta-D-manno-Heptose 1,7-bisphosphate. ATP + D-glycero-beta-D-manno-Heptose 7-phosphate <=> ADP + D-glycero-beta-D-manno-Heptose 1,7-bisphosphate (R05646, EC 2.7.1.167). Catalysed by D-beta-D-heptose 7-phosphate kinase / D-beta-D-heptose 1-phosphate adenosyltransferase: QY76_00565.
(3) D-glycero-beta-D-manno-Heptose 1,7-bisphosphate <=> D-glycero-beta-D-manno-Heptose 1-phosphate. D-glycero-beta-D-manno-Heptose 1,7-bisphosphate + H2O <=> D-glycero-beta-D-manno-Heptose 1-phosphate + Orthophosphate (R05647, EC 3.1.3.82). Catalysed by D-glycero-D-manno-heptose 1,7-bisphosphate phosphatase: QY76_00135.
(4) D-glycero-beta-D-manno-Heptose 1-phosphate <=> ADP-D-glycero-beta-D-manno-heptose. ATP + D-glycero-beta-D-manno-Heptose 1-phosphate <=> Diphosphate + ADP-D-glycero-beta-D-manno-heptose (R05644, EC 2.7.7.70). Catalysed by D-beta-D-heptose 7-phosphate kinase / D-beta-D-heptose 1-phosphate adenosyltransferase: QY76_00565.
(5) ADP-D-glycero-beta-D-manno-heptose <=> ADP-L-glycero-beta-D-manno-heptose (R05176, EC 5.1.3.20). Catalysed by ADP-L-glycero-D-manno-heptose 6-epimerase: rfaD (QY76_02440).

Pantothenate biosynthesis, valine/L-aspartate => pantothenate (module M00119, complete in this genome)
(1) L-Valine <=> 3-Methyl-2-oxobutanoic acid. Reaction R01214 (QY76_02405), as in step 5 of module M00019.
(2) 3-Methyl-2-oxobutanoic acid <=> 2-Dehydropantoate. 5,10-Methylenetetrahydrofolate + 3-Methyl-2-oxobutanoic acid + H2O <=> Tetrahydrofolate + 2-Dehydropantoate (R01226, EC 2.1.2.11). Catalysed by 3-methyl-2-oxobutanoate hydroxymethyltransferase: panB (QY76_16870).
(3) 2-Dehydropantoate <=> (R)-Pantoate. (R)-Pantoate + NADP+ <=> 2-Dehydropantoate + NADPH + H+ (R02472, EC 1.1.1.169). Catalysed by 2-dehydropantoate 2-reductase: QY76_15260.
(4) New starting compound: L-Aspartate <=> beta-Alanine. L-Aspartate <=> beta-Alanine + CO2 (R00489, EC 4.1.1.11, 4.1.1.15). Catalysed by aspartate 1-decarboxylase: QY76_16880; glutamate decarboxylase: QY76_05970.
(5) (R)-Pantoate + beta-Alanine <=> Pantothenate. ATP + (R)-Pantoate + beta-Alanine <=> AMP + Diphosphate + Pantothenate (R02473, EC 6.3.2.1). Catalysed by pantoate--beta-alanine ligase: panC (QY76_16875).

Coenzyme A biosynthesis, pantothenate => CoA (module M00120, complete in this genome)
(1) Pantothenate <=> D-4'-Phosphopantothenate. ATP + Pantothenate <=> ADP + D-4'-Phosphopantothenate (R03018, EC 2.7.1.33). Catalysed by type I pantothenate kinase: QY76_01995.
(2) D-4'-Phosphopantothenate <=> (R)-4'-Phosphopantothenoyl-L-cysteine. CTP + D-4'-Phosphopantothenate + L-Cysteine <=> CMP + Diphosphate + (R)-4'-Phosphopantothenoyl-L-cysteine (R04231, EC 6.3.2.5). Catalysed by phosphopantothenoylcysteine decarboxylase / phosphopantothenate---cysteine ligase: QY76_02525.
(3) (R)-4'-Phosphopantothenoyl-L-cysteine <=> Pantetheine 4'-phosphate. (R)-4'-Phosphopantothenoyl-L-cysteine <=> Pantetheine 4'-phosphate + CO2 (R03269, EC 4.1.1.36). Catalysed by phosphopantothenoylcysteine decarboxylase / phosphopantothenate---cysteine ligase: QY76_02525.
(4) Pantetheine 4'-phosphate <=> Dephospho-CoA. ATP + Pantetheine 4'-phosphate <=> Diphosphate + Dephospho-CoA (R03035, EC 2.7.7.3). Catalysed by pantetheine-phosphate adenylyltransferase: coaD (QY76_02500).
(5) Dephospho-CoA <=> CoA. ATP + Dephospho-CoA <=> ADP + CoA (R00130, EC 2.7.1.24). Catalysed by dephospho-CoA kinase: coaE (QY76_17035).

Biotin biosynthesis, pimeloyl-ACP/CoA => biotin (module M00123, complete in this genome)
(1) Pimeloyl-[acyl-carrier protein] <=> 8-Amino-7-oxononanoate. Pimeloyl-[acyl-carrier protein] + L-Alanine <=> 8-Amino-7-oxononanoate + Acyl-carrier protein + CO2 (R10124, EC 2.3.1.47). Catalysed by 8-amino-7-oxononanoate synthase: QY76_07810.
(2) New starting compound: Pimeloyl-CoA <=> 8-Amino-7-oxononanoate. Pimeloyl-CoA + L-Alanine <=> 8-Amino-7-oxononanoate + CoA + CO2 (R03210, EC 2.3.1.47). Catalysed by 8-amino-7-oxononanoate synthase: QY76_07810.
(3) 8-Amino-7-oxononanoate <=> 7,8-Diaminononanoate. S-Adenosyl-L-methionine + 8-Amino-7-oxononanoate <=> S-Adenosyl-4-methylthio-2-oxobutanoate + 7,8-Diaminononanoate (R03231, EC 2.6.1.62). Catalysed by adenosylmethionine---8-amino-7-oxononanoate aminotransferase: QY76_07800.
(4) 7,8-Diaminononanoate <=> Dethiobiotin. ATP + 7,8-Diaminononanoate + CO2 <=> ADP + Orthophosphate + Dethiobiotin (R03182, EC 6.3.3.3). Catalysed by dethiobiotin synthetase: bioD (QY76_07820), QY76_11525.
(5) Dethiobiotin <=> Biotin. Dethiobiotin + Sulfur donor + 2 S-Adenosyl-L-methionine + 2 e- + 2 H+ <=> Biotin + 2 L-Methionine + 2 5'-Deoxyadenosine (R01078, EC 2.8.1.6). Catalysed by biotin synthase: QY76_07805.

Homoprotocatechuate degradation, homoprotocatechuate => 2-oxohept-3-enedioate (module M00533, complete in this genome)
(1) 3,4-Dihydroxyphenylacetate <=> 2-Hydroxy-5-carboxymethylmuconate semialdehyde. 3,4-Dihydroxyphenylacetate + Oxygen <=> 2-Hydroxy-5-carboxymethylmuconate semialdehyde (R03303, EC 1.13.11.15). Catalysed by 3,4-dihydroxyphenylacetate 2,3-dioxygenase: QY76_13785.
(2) 2-Hydroxy-5-carboxymethylmuconate semialdehyde <=> 5-Carboxymethyl-2-hydroxymuconate. 2-Hydroxy-5-carboxymethylmuconate semialdehyde + NAD+ + H2O <=> 5-Carboxymethyl-2-hydroxymuconate + NADH + H+ (R04418, EC 1.2.1.60). Catalysed by 5-carboxymethyl-2-hydroxymuconic-semialdehyde dehydrogenase: QY76_13790.
(3) 5-Carboxymethyl-2-hydroxymuconate <=> 5-Carboxy-2-oxohept-3-enedioate (R04379, EC 5.3.3.10). Catalysed by 5-carboxymethyl-2-hydroxymuconate isomerase: QY76_13780.
(4) 5-Carboxy-2-oxohept-3-enedioate <=> 2-Hydroxyhepta-2,4-dienedioate. 5-Carboxy-2-oxohept-3-enedioate <=> 2-Hydroxyhepta-2,4-dienedioate + CO2 (R04380, EC 4.1.1.68). Catalysed by 5-oxopent-3-ene-1,2,5-tricarboxylate decarboxylase / 2-hydroxyhepta-2,4-diene-1,7-dioate isomerase: QY76_13795, QY76_13800.
